lipid IVA biosynthesis in an organism or community that the file does not name
Subsystem of myb71 (jotech/gapseq), a genome-scale metabolic model of an organism or community that the file does not name. It holds 7 reactions and 5 genes.

reaction | equation | compartment | EC | gene rule | PMID
(R)-3-Hydroxytetradecanoly-[acyl-carrier-protein]:UDP-N-acetyl-glucosamine 3-O-(3-hydroxytetradecanoyl)transferase | UDP-N-acetylglucosamine + HMA => UDP-3-O-(beta-hydroxymyristoyl)-N-acetylglucosamine + ACP | cytosol | 2.3.1.129 | MYb71_1_1478 | -
UDP-3-O-[(3R)-3-hydroxymyristoyl]-N-acetylglucosamine amidohydrolase | H2O + UDP-3-O-(beta-hydroxymyristoyl)-N-acetylglucosamine <=> Acetate + UDP-3-O-(beta-hydroxymyristoyl)-D-glucosamine | cytosol | 3.5.1.108 | MYb71_1_1742 | -
(3R)-3-hydroxymyristoyl-[acyl-carrier protein]:UDP-3-O-[(3R)-3-hydroxymyristoyl]-alpha-D-glucosamine N-acetyltransferase | UDP-3-O-(beta-hydroxymyristoyl)-D-glucosamine + HMA => H+ + UDP-2,3-bis(3-hydroxytetradecanoyl)glucosamine + ACP | cytosol | 2.3.1.191 | MYb71_1_1480 | -
UDP-2,3-bis[(3R)-3-hydroxymyristoyl]-alpha-D-glucosamine 2,3-bis[(3R)-3-hydroxymyristoyl]-beta-D-glucosaminyl 1-phosphate phosphohydrolase | H2O + UDP-2,3-bis(3-hydroxytetradecanoyl)glucosamine => 2 H+ + UMP + Lipid X | cytosol | 3.6.1.54 | - | -
UDP-2,3-bis(3-hydroxytetradecanoyl)glucosamine:2,3-bis-(3-hydroxytetradecanoyl)-alpha-D-glucosaminyl-1-phosphate 2,3-bis(3-hydroxytetradecanoyl)-glucosaminyltransferase | UDP-2,3-bis(3-hydroxytetradecanoyl)glucosamine + Lipid X <=> UDP + Lipid A disaccharide | cytosol | 2.4.1.182 | MYb71_1_1476 | -
ATP:2,3,2',3'-tetrakis(3-hydroxytetradecanoyl)-D-glucosaminyl-beta-D-1,6-glucosaminyl-alpha-phosphate 4-O'-phosphotransferase | ATP + Lipid A disaccharide => H+ + ADP + Lipid IV(A) | cytosol | 2.7.1.130 | MYb71_2_1690 | -
rxn13771 | 2 H+ + O2 + 2 NADH => 2 H2O + 2 NAD | cytosol | 3.6.1.54 | - | -